One subsystem of Shigella_1 (cgj-tang/MAMBO_MCMC_run), a genome-scale metabolic model of Shigella flexneri 2a str. 301: 15 reactions and 13 genes.
The model file names no subsystems; reactions are grouped by the subsystem or pathway that their identifiers have in BiGG, VMH, KEGG or MetaCyc, so a group may be only a fragment of its pathway.

1. pantetheine amidohydrolase, EC 3.5.1.92
   H2O + Pantetheine ⇌ PAN + Cysteamine  (cytosol_0)
   Genes: fig|198214.7.peg.1750

2. ATP:pantothenate 4'-phosphotransferase, EC 2.7.1.33
   ATP + PAN ⇌ ADP + H+ + 4-phosphopantothenate  (cytosol_0)
   Genes: (fig|198214.7.peg.4775) or (fig|198214.7.peg.4775)

3. 4 Phosphopantothenate L cysteine ligase, EC 6.3.2.5
   CTP + L-Cysteine + 4-phosphopantothenate → PPi + CMP + 2 H+ + (R)-4'-Phosphopantothenoyl-L-cysteine  (cytosol_0)
   Genes: fig|198214.7.peg.4341

4. ATP:pantothenate 4'-phosphotransferase, EC 2.7.1.33
   ATP + N-Pantothenoylcysteine ⇌ ADP + H+ + (R)-4'-Phosphopantothenoyl-L-cysteine  (cytosol_0)
   Genes: fig|198214.7.peg.4775

5. N-[(R)-4'-Phosphopantothenoyl]-L-cysteine carboxy-lyase, EC 4.1.1.36
   H+ + (R)-4'-Phosphopantothenoyl-L-cysteine → CO2 + Phosphopantetheine  (cytosol_0)
   Genes: (fig|198214.7.peg.4341) and (fig|198214.7.peg.4341)

6. ATP:pantetheine-4'-phosphate adenylyltransferase, EC 2.7.7.3
   ATP + Phosphopantetheine ⇌ PPi + Dephospho-CoA  (cytosol_0)
   Genes: fig|198214.7.peg.4336

7. ATP:dephospho-CoA 3'-phosphotransferase, EC 2.7.1.24
   ATP + Dephospho-CoA → ADP + CoA + H+  (cytosol_0)
   Genes: fig|198214.7.peg.114

8. ATP:pantothenate 4'-phosphotransferase, EC 2.7.1.33, 2.7.1.34
   ATP + Pantetheine ⇌ ADP + H+ + Phosphopantetheine  (cytosol_0)
   Genes: fig|198214.7.peg.4775

9. 4 Phosphopantothenate L cysteine ligase, EC 6.3.2.5, 6.3.2.51
   ATP + L-Cysteine + 4-phosphopantothenate → PPi + AMP + 2 H+ + (R)-4'-Phosphopantothenoyl-L-cysteine  (cytosol_0)
   Genes: fig|198214.7.peg.4341

10. Pantoate NADP 2 oxidoreductase, EC 1.1.1.169
   NADP + Pantoate ⇌ NADPH + H+ + 2-Dehydropantoate  (cytosol_0)
   Genes: (fig|198214.7.peg.4540) or (fig|198214.7.peg.415) or (fig|198214.7.peg.415)

11. 5 10 Methylenetetrahydrofolate 3 methyl 2 oxobutanoate hydroxymethyltransferase, EC 2.1.2.11
   H2O + 3-Methyl-2-oxobutanoate + 5-10-Methylenetetrahydrofolate ⇌ Tetrahydrofolate + 2-Dehydropantoate  (cytosol_0)
   Genes: (fig|198214.7.peg.147) or (fig|198214.7.peg.4803)

12. 2,3-Dihydroxy-3-methylbutanoate:NADP+ oxidoreductase (isomerizing), EC 1.1.1.86
   NADPH + H+ + ALCTT ⇌ NADP + 2,3-Dihydroxy-isovalerate  (cytosol_0)
   Genes: (fig|198214.7.peg.4540) or (fig|198214.7.peg.4540)

13. 2,3-Dihydroxy-3-methylbutanoate hydro-lyase, EC 4.2.1.9
   2,3-Dihydroxy-isovalerate → H2O + 3-Methyl-2-oxobutanoate  (cytosol_0)
   Genes: fig|198214.7.peg.4537

14. [Acyl-carrier-protein] 4'-pantetheine-phosphohydrolase, EC 3.1.4.14
   H2O + ACP → 2 H+ + Phosphopantetheine + apo-ACP  (cytosol_0)
   Genes: (fig|198214.7.peg.391) or (fig|198214.7.peg.392)

15. CoA:apo-[acyl-carrier-protein] pantetheinephosphotransferase, EC 2.7.8.-, 2.7.8.7
   CoA + apo-ACP ⇌ Adenosine 3-5-bisphosphate + ACP  (cytosol_0)
   Genes: fig|198214.7.peg.3133

Genes: fig|198214.7.peg.4341, fig|198214.7.peg.4537, fig|198214.7.peg.114, fig|198214.7.peg.4336, fig|198214.7.peg.391, fig|198214.7.peg.392, fig|198214.7.peg.3133, fig|198214.7.peg.4775, fig|198214.7.peg.1750, fig|198214.7.peg.4540, fig|198214.7.peg.415, fig|198214.7.peg.147, fig|198214.7.peg.4803

Subsystem: Pantothenate and CoA biosynthesis